A KEGG organism pathway
Organism: Ipomoea nil (Japanese morning glory) (Eukaryotes > Plants > Eudicots > Morning-glory family)
Derived from the reference map by orthology, which does not show that the pathway is active here.

## Reaction sequence 1
1. Acetyl-[acyl-carrier protein] + Malonyl-[acyl-carrier protein] => Acetoacetyl-[acp]. Acetyl-[acyl-carrier protein] + Malonyl-[acyl-carrier protein] <=> Acetoacetyl-[acp] + CO2 + Acyl-carrier protein (R04355, EC 2.3.1.179). Catalysed by 3-oxoacyl-[acyl-carrier-protein] synthase II: 109147722, 109147729, 109148205, 109156244, 109161251, 109164929, 109165795, 109166360, 109188388, 109190539, 109192394, 109192517.
2. Acetoacetyl-[acp] => (3R)-3-Hydroxybutanoyl-[acyl-carrier protein]. (3R)-3-Hydroxybutanoyl-[acyl-carrier protein] + NADP+ <=> Acetoacetyl-[acp] + NADPH + H+ (R04533, EC 1.1.1.100). Catalysed by 3-oxoacyl-[acyl-carrier protein] reductase: 109147434, 109158661, 109159307, 109181907.
3. (3R)-3-Hydroxybutanoyl-[acyl-carrier protein] => But-2-enoyl-[acyl-carrier protein]. (3R)-3-Hydroxybutanoyl-[acyl-carrier protein] <=> But-2-enoyl-[acyl-carrier protein] + H2O (R04428, EC 4.2.1.59). Catalysed by 3-hydroxyacyl-[acyl-carrier-protein] dehydratase: 109167019.
4. But-2-enoyl-[acyl-carrier protein] => Butyryl-[acp]. Butyryl-[acp] + NAD+ <=> But-2-enoyl-[acyl-carrier protein] + NADH + H+ (R04429, EC 1.3.1.9). Catalysed by enoyl-[acyl-carrier protein] reductase I: 109160361, 109181670. Alternatively: Butyryl-[acp] + NADP+ <=> But-2-enoyl-[acyl-carrier protein] + NADPH + H+ (R04430, EC 1.3.1.10, 1.3.1.-). Catalysed by enoyl-[acyl-carrier protein] reductase I: 109160361, 109181670; mitochondrial enoyl-[acyl-carrier protein] reductase / trans-2-enoyl-CoA reductase: 109192745.
5. Butyryl-[acp] + Malonyl-[acyl-carrier protein] => 3-Oxohexanoyl-[acp]. Butyryl-[acp] + Malonyl-[acyl-carrier protein] <=> 3-Oxohexanoyl-[acp] + CO2 + Acyl-carrier protein (R04952, EC 2.3.1.179). Catalysed by 3-oxoacyl-[acyl-carrier-protein] synthase II: 109147722, 109147729, 109148205, 109156244, 109161251, 109164929, 109165795, 109166360, 109188388, 109190539, 109192394, 109192517.
6. 3-Oxohexanoyl-[acp] => (3R)-3-Hydroxyhexanoyl-[acyl-carrier protein]. (3R)-3-Hydroxyhexanoyl-[acyl-carrier protein] + NADP+ <=> 3-Oxohexanoyl-[acp] + NADPH + H+ (R04953, EC 1.1.1.100). Catalysed by 3-oxoacyl-[acyl-carrier protein] reductase: 109147434, 109158661, 109159307, 109181907.
7. (3R)-3-Hydroxyhexanoyl-[acyl-carrier protein] => trans-Hex-2-enoyl-[acp]. (3R)-3-Hydroxyhexanoyl-[acyl-carrier protein] <=> trans-Hex-2-enoyl-[acp] + H2O (R04954, EC 4.2.1.59). Catalysed by 3-hydroxyacyl-[acyl-carrier-protein] dehydratase: 109167019.
8. trans-Hex-2-enoyl-[acp] => Hexanoyl-[acp]. Hexanoyl-[acp] + NAD+ <=> trans-Hex-2-enoyl-[acp] + NADH + H+ (R04955, EC 1.3.1.9). Catalysed by enoyl-[acyl-carrier protein] reductase I: 109160361, 109181670. Alternatively: Hexanoyl-[acp] + NADP+ <=> trans-Hex-2-enoyl-[acp] + NADPH + H+ (R04956, EC 1.3.1.10, 1.3.1.-). Catalysed by enoyl-[acyl-carrier protein] reductase I: 109160361, 109181670; mitochondrial enoyl-[acyl-carrier protein] reductase / trans-2-enoyl-CoA reductase: 109192745.
9. Hexanoyl-[acp] + Malonyl-[acyl-carrier protein] => 3-Oxooctanoyl-[acp]. Hexanoyl-[acp] + Malonyl-[acyl-carrier protein] <=> 3-Oxooctanoyl-[acp] + CO2 + Acyl-carrier protein (R04957, EC 2.3.1.179). Catalysed by 3-oxoacyl-[acyl-carrier-protein] synthase II: 109147722, 109147729, 109148205, 109156244, 109161251, 109164929, 109165795, 109166360, 109188388, 109190539, 109192394, 109192517.
10. 3-Oxooctanoyl-[acp] => (3R)-3-Hydroxyoctanoyl-[acyl-carrier protein]. (3R)-3-Hydroxyoctanoyl-[acyl-carrier protein] + NADP+ <=> 3-Oxooctanoyl-[acp] + NADPH + H+ (R04536, EC 1.1.1.100). Catalysed by 3-oxoacyl-[acyl-carrier protein] reductase: 109147434, 109158661, 109159307, 109181907.
11. (3R)-3-Hydroxyoctanoyl-[acyl-carrier protein] => trans-Oct-2-enoyl-[acp]. (3R)-3-Hydroxyoctanoyl-[acyl-carrier protein] <=> trans-Oct-2-enoyl-[acp] + H2O (R04537, EC 4.2.1.59). Catalysed by 3-hydroxyacyl-[acyl-carrier-protein] dehydratase: 109167019.
12. trans-Oct-2-enoyl-[acp] => Octanoyl-[acp]. Octanoyl-[acp] + NAD+ <=> trans-Oct-2-enoyl-[acp] + NADH + H+ (R04958, EC 1.3.1.9). Catalysed by enoyl-[acyl-carrier protein] reductase I: 109160361, 109181670. Alternatively: Octanoyl-[acp] + NADP+ <=> trans-Oct-2-enoyl-[acp] + NADPH + H+ (R04959, EC 1.3.1.10, 1.3.1.-). Catalysed by enoyl-[acyl-carrier protein] reductase I: 109160361, 109181670; mitochondrial enoyl-[acyl-carrier protein] reductase / trans-2-enoyl-CoA reductase: 109192745.
13. Octanoyl-[acp] + Malonyl-[acyl-carrier protein] => 3-Oxodecanoyl-[acp]. Octanoyl-[acp] + Malonyl-[acyl-carrier protein] <=> 3-Oxodecanoyl-[acp] + CO2 + Acyl-carrier protein (R04960, EC 2.3.1.179). Catalysed by 3-oxoacyl-[acyl-carrier-protein] synthase II: 109147722, 109147729, 109148205, 109156244, 109161251, 109164929, 109165795, 109166360, 109188388, 109190539, 109192394, 109192517.
14. 3-Oxodecanoyl-[acp] => (3R)-3-Hydroxydecanoyl-[acyl-carrier protein]. (3R)-3-Hydroxydecanoyl-[acyl-carrier protein] + NADP+ <=> 3-Oxodecanoyl-[acp] + NADPH (R04534, EC 1.1.1.100). Catalysed by 3-oxoacyl-[acyl-carrier protein] reductase: 109147434, 109158661, 109159307, 109181907.
15. (3R)-3-Hydroxydecanoyl-[acyl-carrier protein] => trans-Dec-2-enoyl-[acp]. (3R)-3-Hydroxydecanoyl-[acyl-carrier protein] <=> trans-Dec-2-enoyl-[acp] + H2O (R04535, EC 4.2.1.59). Catalysed by 3-hydroxyacyl-[acyl-carrier-protein] dehydratase: 109167019.
16. trans-Dec-2-enoyl-[acp] => Decanoyl-[acp]. Decanoyl-[acp] + NAD+ <=> trans-Dec-2-enoyl-[acp] + NADH + H+ (R04961, EC 1.3.1.9). Catalysed by enoyl-[acyl-carrier protein] reductase I: 109160361, 109181670. Alternatively: Decanoyl-[acp] + NADP+ <=> trans-Dec-2-enoyl-[acp] + NADPH + H+ (R04962, EC 1.3.1.10, 1.3.1.-). Catalysed by enoyl-[acyl-carrier protein] reductase I: 109160361, 109181670; mitochondrial enoyl-[acyl-carrier protein] reductase / trans-2-enoyl-CoA reductase: 109192745.
17. Decanoyl-[acp] + Malonyl-[acyl-carrier protein] => 3-Oxododecanoyl-[acp]. Decanoyl-[acp] + Malonyl-[acyl-carrier protein] <=> 3-Oxododecanoyl-[acp] + CO2 + Acyl-carrier protein (R04963, EC 2.3.1.179). Catalysed by 3-oxoacyl-[acyl-carrier-protein] synthase II: 109147722, 109147729, 109148205, 109156244, 109161251, 109164929, 109165795, 109166360, 109188388, 109190539, 109192394, 109192517.
18. 3-Oxododecanoyl-[acp] => (3R)-3-Hydroxydodecanoyl-[acyl-carrier protein]. (3R)-3-Hydroxydodecanoyl-[acyl-carrier protein] + NADP+ <=> 3-Oxododecanoyl-[acp] + NADPH + H+ (R04964, EC 1.1.1.100). Catalysed by 3-oxoacyl-[acyl-carrier protein] reductase: 109147434, 109158661, 109159307, 109181907.
19. (3R)-3-Hydroxydodecanoyl-[acyl-carrier protein] => trans-Dodec-2-enoyl-[acp]. (3R)-3-Hydroxydodecanoyl-[acyl-carrier protein] <=> trans-Dodec-2-enoyl-[acp] + H2O (R04965, EC 4.2.1.59). Catalysed by 3-hydroxyacyl-[acyl-carrier-protein] dehydratase: 109167019.
20. trans-Dodec-2-enoyl-[acp] => Dodecanoyl-[acyl-carrier protein]. Dodecanoyl-[acyl-carrier protein] + NAD+ <=> trans-Dodec-2-enoyl-[acp] + NADH + H+ (R04724, EC 1.3.1.9). Catalysed by enoyl-[acyl-carrier protein] reductase I: 109160361, 109181670. Alternatively: Dodecanoyl-[acyl-carrier protein] + NADP+ <=> trans-Dodec-2-enoyl-[acp] + NADPH + H+ (R04725, EC 1.3.1.10, 1.3.1.-). Catalysed by enoyl-[acyl-carrier protein] reductase I: 109160361, 109181670; mitochondrial enoyl-[acyl-carrier protein] reductase / trans-2-enoyl-CoA reductase: 109192745.
21. Dodecanoyl-[acyl-carrier protein] + Malonyl-[acyl-carrier protein] => 3-Oxotetradecanoyl-[acp]. Dodecanoyl-[acyl-carrier protein] + Malonyl-[acyl-carrier protein] <=> 3-Oxotetradecanoyl-[acp] + CO2 + Acyl-carrier protein (R04726, EC 2.3.1.179). Catalysed by 3-oxoacyl-[acyl-carrier-protein] synthase II: 109147722, 109147729, 109148205, 109156244, 109161251, 109164929, 109165795, 109166360, 109188388, 109190539, 109192394, 109192517.
22. 3-Oxotetradecanoyl-[acp] => (3R)-3-Hydroxytetradecanoyl-[acyl-carrier protein]. (3R)-3-Hydroxytetradecanoyl-[acyl-carrier protein] + NADP+ <=> 3-Oxotetradecanoyl-[acp] + NADPH + H+ (R04566, EC 1.1.1.100). Catalysed by 3-oxoacyl-[acyl-carrier protein] reductase: 109147434, 109158661, 109159307, 109181907.
23. (3R)-3-Hydroxytetradecanoyl-[acyl-carrier protein] => trans-Tetradec-2-enoyl-[acp]. (3R)-3-Hydroxytetradecanoyl-[acyl-carrier protein] <=> trans-Tetradec-2-enoyl-[acp] + H2O (R04568, EC 4.2.1.59). Catalysed by 3-hydroxyacyl-[acyl-carrier-protein] dehydratase: 109167019.
24. trans-Tetradec-2-enoyl-[acp] => Tetradecanoyl-[acp]. Tetradecanoyl-[acp] + NAD+ <=> trans-Tetradec-2-enoyl-[acp] + NADH + H+ (R04966, EC 1.3.1.9). Catalysed by enoyl-[acyl-carrier protein] reductase I: 109160361, 109181670. Alternatively: Tetradecanoyl-[acp] + NADP+ <=> trans-Tetradec-2-enoyl-[acp] + NADPH + H+ (R04967, EC 1.3.1.10, 1.3.1.-). Catalysed by enoyl-[acyl-carrier protein] reductase I: 109160361, 109181670; mitochondrial enoyl-[acyl-carrier protein] reductase / trans-2-enoyl-CoA reductase: 109192745.
25. Tetradecanoyl-[acp] + Malonyl-[acyl-carrier protein] => 3-Oxohexadecanoyl-[acp]. Tetradecanoyl-[acp] + Malonyl-[acyl-carrier protein] <=> 3-Oxohexadecanoyl-[acp] + CO2 + Acyl-carrier protein (R04968, EC 2.3.1.179). Catalysed by 3-oxoacyl-[acyl-carrier-protein] synthase II: 109147722, 109147729, 109148205, 109156244, 109161251, 109164929, 109165795, 109166360, 109188388, 109190539, 109192394, 109192517.
26. 3-Oxohexadecanoyl-[acp] => (3R)-3-Hydroxypalmitoyl-[acyl-carrier protein]. (3R)-3-Hydroxypalmitoyl-[acyl-carrier protein] + NADP+ <=> 3-Oxohexadecanoyl-[acp] + NADPH + H+ (R04543, EC 1.1.1.100). Catalysed by 3-oxoacyl-[acyl-carrier protein] reductase: 109147434, 109158661, 109159307, 109181907.
27. (3R)-3-Hydroxypalmitoyl-[acyl-carrier protein] => trans-Hexadec-2-enoyl-[acp]. (3R)-3-Hydroxypalmitoyl-[acyl-carrier protein] <=> trans-Hexadec-2-enoyl-[acp] + H2O (R04544, EC 4.2.1.59). Catalysed by 3-hydroxyacyl-[acyl-carrier-protein] dehydratase: 109167019.
28. trans-Hexadec-2-enoyl-[acp] => Hexadecanoyl-[acp]. Hexadecanoyl-[acp] + NAD+ <=> trans-Hexadec-2-enoyl-[acp] + NADH + H+ (R04969, EC 1.3.1.9). Catalysed by enoyl-[acyl-carrier protein] reductase I: 109160361, 109181670. Alternatively: Hexadecanoyl-[acp] + NADP+ <=> trans-Hexadec-2-enoyl-[acp] + NADPH + H+ (R04970, EC 1.3.1.10, 1.3.1.-). Catalysed by enoyl-[acyl-carrier protein] reductase I: 109160361, 109181670; mitochondrial enoyl-[acyl-carrier protein] reductase / trans-2-enoyl-CoA reductase: 109192745.

## Reaction sequence 2
1. Palmitoyl-CoA => trans-Hexadec-2-enoyl-CoA. Palmitoyl-CoA + FAD <=> trans-Hexadec-2-enoyl-CoA + FADH2 (R01279, EC 1.3.3.6, 1.3.8.7). Catalysed by acyl-CoA oxidase: 109147083, 109153232, 109167772, 109167798, 109173202, 109177818, 109178501, 109182024, 109182026, 109188142; acyl-CoA dehydrogenase: 109155797.
2. trans-Hexadec-2-enoyl-CoA <=> (S)-3-Hydroxyhexadecanoyl-CoA. (S)-3-Hydroxyhexadecanoyl-CoA <=> trans-Hexadec-2-enoyl-CoA + H2O (R04738, EC 4.2.1.17). Catalysed by enoyl-CoA hydratase: 109169697; enoyl-CoA hydratase/3-hydroxyacyl-CoA dehydrogenase: 109148091, 109175130, 109178676, 109178711, 109179559, 109191370.
3. (S)-3-Hydroxyhexadecanoyl-CoA <=> 3-Oxopalmitoyl-CoA. (S)-3-Hydroxyhexadecanoyl-CoA + NAD+ <=> 3-Oxopalmitoyl-CoA + NADH + H+ (R04737, EC 1.1.1.211, 1.1.1.35). Catalysed by enoyl-CoA hydratase/3-hydroxyacyl-CoA dehydrogenase: 109148091, 109175130, 109178676, 109178711, 109179559, 109191370.
4. 3-Oxopalmitoyl-CoA <=> Tetradecanoyl-CoA + Acetyl-CoA. Tetradecanoyl-CoA + Acetyl-CoA <=> CoA + 3-Oxopalmitoyl-CoA (R03991, EC 2.3.1.16). Catalysed by acetyl-CoA acyltransferase 1: 109161877, 109175815.
5. Tetradecanoyl-CoA => trans-Tetradec-2-enoyl-CoA. Tetradecanoyl-CoA + FAD <=> trans-Tetradec-2-enoyl-CoA + FADH2 (R03990, EC 1.3.3.6, 1.3.8.7). Catalysed by acyl-CoA oxidase: 109147083, 109153232, 109167772, 109167798, 109173202, 109177818, 109178501, 109182024, 109182026, 109188142; acyl-CoA dehydrogenase: 109155797.
6. trans-Tetradec-2-enoyl-CoA <=> (S)-3-Hydroxytetradecanoyl-CoA. (S)-3-Hydroxytetradecanoyl-CoA <=> trans-Tetradec-2-enoyl-CoA + H2O (R04740, EC 4.2.1.17). Catalysed by enoyl-CoA hydratase: 109169697; enoyl-CoA hydratase/3-hydroxyacyl-CoA dehydrogenase: 109148091, 109175130, 109178676, 109178711, 109179559, 109191370.
7. (S)-3-Hydroxytetradecanoyl-CoA <=> 3-Oxotetradecanoyl-CoA. (S)-3-Hydroxytetradecanoyl-CoA + NAD+ <=> 3-Oxotetradecanoyl-CoA + NADH (R04739, EC 1.1.1.211, 1.1.1.35). Catalysed by enoyl-CoA hydratase/3-hydroxyacyl-CoA dehydrogenase: 109148091, 109175130, 109178676, 109178711, 109179559, 109191370.
8. 3-Oxotetradecanoyl-CoA <=> Lauroyl-CoA + Acetyl-CoA. Lauroyl-CoA + Acetyl-CoA <=> CoA + 3-Oxotetradecanoyl-CoA (R03858, EC 2.3.1.16). Catalysed by acetyl-CoA acyltransferase 1: 109161877, 109175815.
9. Lauroyl-CoA => 2-trans-Dodecenoyl-CoA. Lauroyl-CoA + FAD <=> 2-trans-Dodecenoyl-CoA + FADH2 (R03857, EC 1.3.3.6, 1.3.8.7). Catalysed by acyl-CoA oxidase: 109147083, 109153232, 109167772, 109167798, 109173202, 109177818, 109178501, 109182024, 109182026, 109188142; acyl-CoA dehydrogenase: 109155797.
10. 2-trans-Dodecenoyl-CoA <=> (S)-3-Hydroxydodecanoyl-CoA. (S)-3-Hydroxydodecanoyl-CoA <=> 2-trans-Dodecenoyl-CoA + H2O (R04170, EC 4.2.1.17). Catalysed by enoyl-CoA hydratase: 109169697; enoyl-CoA hydratase/3-hydroxyacyl-CoA dehydrogenase: 109148091, 109175130, 109178676, 109178711, 109179559, 109191370.
11. (S)-3-Hydroxydodecanoyl-CoA <=> 3-Oxododecanoyl-CoA. (S)-3-Hydroxydodecanoyl-CoA + NAD+ <=> 3-Oxododecanoyl-CoA + NADH + H+ (R04741, EC 1.1.1.211, 1.1.1.35). Catalysed by enoyl-CoA hydratase/3-hydroxyacyl-CoA dehydrogenase: 109148091, 109175130, 109178676, 109178711, 109179559, 109191370.
12. 3-Oxododecanoyl-CoA <=> Decanoyl-CoA + Acetyl-CoA. Decanoyl-CoA + Acetyl-CoA <=> CoA + 3-Oxododecanoyl-CoA (R04742, EC 2.3.1.16). Catalysed by acetyl-CoA acyltransferase 1: 109161877, 109175815.
13. Decanoyl-CoA => trans-Dec-2-enoyl-CoA. Decanoyl-CoA + FAD <=> trans-Dec-2-enoyl-CoA + FADH2 (R04754, EC 1.3.3.6, 1.3.8.7). Catalysed by acyl-CoA oxidase: 109147083, 109153232, 109167772, 109167798, 109173202, 109177818, 109178501, 109182024, 109182026, 109188142; acyl-CoA dehydrogenase: 109155797.
14. trans-Dec-2-enoyl-CoA <=> (S)-Hydroxydecanoyl-CoA. (S)-Hydroxydecanoyl-CoA <=> trans-Dec-2-enoyl-CoA + H2O (R04744, EC 4.2.1.17). Catalysed by enoyl-CoA hydratase: 109169697; enoyl-CoA hydratase/3-hydroxyacyl-CoA dehydrogenase: 109148091, 109175130, 109178676, 109178711, 109179559, 109191370.
15. (S)-Hydroxydecanoyl-CoA <=> 3-Oxodecanoyl-CoA. (S)-Hydroxydecanoyl-CoA + NAD+ <=> 3-Oxodecanoyl-CoA + NADH + H+ (R04743, EC 1.1.1.211, 1.1.1.35). Catalysed by enoyl-CoA hydratase/3-hydroxyacyl-CoA dehydrogenase: 109148091, 109175130, 109178676, 109178711, 109179559, 109191370.
16. 3-Oxodecanoyl-CoA <=> Octanoyl-CoA + Acetyl-CoA. Octanoyl-CoA + Acetyl-CoA <=> CoA + 3-Oxodecanoyl-CoA (R03778, EC 2.3.1.16). Catalysed by acetyl-CoA acyltransferase 1: 109161877, 109175815.
17. Octanoyl-CoA => trans-Oct-2-enoyl-CoA. Octanoyl-CoA + FAD <=> trans-Oct-2-enoyl-CoA + FADH2 (R03777, EC 1.3.3.6, 1.3.8.7). Catalysed by acyl-CoA oxidase: 109147083, 109153232, 109167772, 109167798, 109173202, 109177818, 109178501, 109182024, 109182026, 109188142; acyl-CoA dehydrogenase: 109155797.
18. trans-Oct-2-enoyl-CoA <=> (S)-3-Hydroxyoctanoyl-CoA. (S)-3-Hydroxyoctanoyl-CoA <=> trans-Oct-2-enoyl-CoA + H2O (R04746, EC 4.2.1.17). Catalysed by enoyl-CoA hydratase: 109169697; enoyl-CoA hydratase/3-hydroxyacyl-CoA dehydrogenase: 109148091, 109175130, 109178676, 109178711, 109179559, 109191370.
19. (S)-3-Hydroxyoctanoyl-CoA <=> 3-Oxooctanoyl-CoA. (S)-3-Hydroxyoctanoyl-CoA + NAD+ <=> 3-Oxooctanoyl-CoA + NADH + H+ (R04745, EC 1.1.1.211, 1.1.1.35). Catalysed by enoyl-CoA hydratase/3-hydroxyacyl-CoA dehydrogenase: 109148091, 109175130, 109178676, 109178711, 109179559, 109191370.
20. 3-Oxooctanoyl-CoA <=> Hexanoyl-CoA + Acetyl-CoA. Hexanoyl-CoA + Acetyl-CoA <=> CoA + 3-Oxooctanoyl-CoA (R04747, EC 2.3.1.16). Catalysed by acetyl-CoA acyltransferase 1: 109161877, 109175815.
21. Hexanoyl-CoA => trans-Hex-2-enoyl-CoA. Hexanoyl-CoA + FAD <=> trans-Hex-2-enoyl-CoA + FADH2 (R04751, EC 1.3.3.6, 1.3.8.7). Catalysed by acyl-CoA oxidase: 109147083, 109153232, 109167772, 109167798, 109173202, 109177818, 109178501, 109182024, 109182026, 109188142; acyl-CoA dehydrogenase: 109155797.
22. trans-Hex-2-enoyl-CoA <=> (S)-Hydroxyhexanoyl-CoA. (S)-Hydroxyhexanoyl-CoA <=> trans-Hex-2-enoyl-CoA + H2O (R04749, EC 4.2.1.17). Catalysed by enoyl-CoA hydratase: 109169697; enoyl-CoA hydratase/3-hydroxyacyl-CoA dehydrogenase: 109148091, 109175130, 109178676, 109178711, 109179559, 109191370.
23. (S)-Hydroxyhexanoyl-CoA <=> 3-Oxohexanoyl-CoA. (S)-Hydroxyhexanoyl-CoA + NAD+ <=> 3-Oxohexanoyl-CoA + NADH + H+ (R04748, EC 1.1.1.211, 1.1.1.35). Catalysed by enoyl-CoA hydratase/3-hydroxyacyl-CoA dehydrogenase: 109148091, 109175130, 109178676, 109178711, 109179559, 109191370.
24. 3-Oxohexanoyl-CoA <=> Butanoyl-CoA + Acetyl-CoA. Acetyl-CoA + Butanoyl-CoA <=> CoA + 3-Oxohexanoyl-CoA (R01177, EC 2.3.1.16, 2.3.1.9). Catalysed by acetyl-CoA C-acetyltransferase: 109158912, 109162810, 109188038; acetyl-CoA acyltransferase 1: 109161877, 109175815.
25. Butanoyl-CoA <=> Crotonoyl-CoA. Butanoyl-CoA + FAD <=> FADH2 + Crotonoyl-CoA (R01175, EC 1.3.3.6, 1.3.8.7). Catalysed by acyl-CoA oxidase: 109147083, 109153232, 109167772, 109167798, 109173202, 109177818, 109178501, 109182024, 109182026, 109188142; acyl-CoA dehydrogenase: 109155797.
26. Crotonoyl-CoA <=> (S)-3-Hydroxybutanoyl-CoA. (S)-3-Hydroxybutanoyl-CoA <=> Crotonoyl-CoA + H2O (R03026, EC 4.2.1.17). Catalysed by enoyl-CoA hydratase: 109169697; enoyl-CoA hydratase/3-hydroxyacyl-CoA dehydrogenase: 109148091, 109175130, 109178676, 109178711, 109179559, 109191370.
27. (S)-3-Hydroxybutanoyl-CoA <=> Acetoacetyl-CoA. (S)-3-Hydroxybutanoyl-CoA + NAD+ <=> Acetoacetyl-CoA + NADH + H+ (R01975, EC 1.1.1.35). Catalysed by enoyl-CoA hydratase/3-hydroxyacyl-CoA dehydrogenase: 109148091, 109175130, 109178676, 109178711, 109179559, 109191370.
28. Acetoacetyl-CoA <=> Acetyl-CoA. 2 Acetyl-CoA <=> CoA + Acetoacetyl-CoA (R00238, EC 2.3.1.16, 2.3.1.9). Catalysed by acetyl-CoA C-acetyltransferase: 109158912, 109162810, 109188038; acetyl-CoA acyltransferase 1: 109161877, 109175815.

## Reaction sequence 3 (genes listed for only part of it)
1. Acetyl-CoA => Malonyl-CoA. ATP + Acetyl-CoA + HCO3- <=> ADP + Orthophosphate + Malonyl-CoA (R00742, EC 6.4.1.2). Catalysed by acetyl-CoA carboxylase, biotin carboxylase subunit: 109159593; acetyl-CoA carboxylase carboxyl transferase subunit alpha: 109157857; acetyl-CoA carboxylase carboxyl transferase subunit beta: accD (29082143); acetyl-CoA carboxylase biotin carboxyl carrier protein: 109149851, 109187959, 109193494; acetyl-CoA carboxylase / biotin carboxylase 1: 109149561.
2. Malonyl-CoA => Malonyl-[acyl-carrier protein]. Malonyl-CoA + Acyl-carrier protein <=> CoA + Malonyl-[acyl-carrier protein] (R01626, EC 2.3.1.39). Catalysed by [acyl-carrier-protein] S-malonyltransferase: 109163085.
3. From the substrate of step 1: Acetyl-CoA => Acetyl-[acyl-carrier protein]. Reaction R01624. No gene is listed for this step.
4. Acetyl-[acyl-carrier protein] + Malonyl-[acyl-carrier protein] => Acetoacetyl-[acp]. Reaction R04355 (109147722, 109147729, 109148205, 109156244, 109161251, 109164929, 109165795, 109166360, 109188388, 109190539, 109192394, 109192517), as in step 1 of reaction sequence 1.
Alternative to steps 3-4: Acetyl-CoA + Malonyl-[acyl-carrier protein] => Acetoacetyl-[acp]. Acetyl-CoA + Malonyl-[acyl-carrier protein] <=> Acetoacetyl-[acp] + CoA + CO2 (R10707, EC 2.3.1.180). Catalysed by 3-oxoacyl-[acyl-carrier-protein] synthase III: 109159313, 109161723.

## Reaction sequence 4 (genes listed for only part of it)
1. (6Z,9Z,12Z,15Z,18Z,21Z)-Tetracosahexaenoyl-CoA => (2E,6Z,9Z,12Z,15Z,18Z,21Z)-Tetracosaheptaenoyl-CoA. (6Z,9Z,12Z,15Z,18Z,21Z)-Tetracosahexaenoyl-CoA + Oxygen <=> (2E,6Z,9Z,12Z,15Z,18Z,21Z)-Tetracosaheptaenoyl-CoA + Hydrogen peroxide (R07934, EC 1.3.3.6). Catalysed by acyl-CoA oxidase: 109147083, 109153232, 109167772, 109167798, 109173202, 109177818, 109178501, 109182024, 109182026, 109188142.
2. (2E,6Z,9Z,12Z,15Z,18Z,21Z)-Tetracosaheptaenoyl-CoA => (3R,6Z,9Z,12Z,15Z,18Z,21Z)-3-Hydroxytetracosahexaenoyl-CoA. Reaction R07935. No gene is listed for this step.
3. (3R,6Z,9Z,12Z,15Z,18Z,21Z)-3-Hydroxytetracosahexaenoyl-CoA => (6Z,9Z,12Z,15Z,18Z,21Z)-3-Oxotetracosahexaenoyl-CoA. Reaction R07936. No gene is listed for this step.
4. (6Z,9Z,12Z,15Z,18Z,21Z)-3-Oxotetracosahexaenoyl-CoA => (4Z,7Z,10Z,13Z,16Z,19Z)-Docosahexaenoyl-CoA. (4Z,7Z,10Z,13Z,16Z,19Z)-Docosahexaenoyl-CoA + Acetyl-CoA <=> CoA + (6Z,9Z,12Z,15Z,18Z,21Z)-3-Oxotetracosahexaenoyl-CoA (R07937, EC 2.3.1.16). Catalysed by acetyl-CoA acyltransferase 1: 109161877, 109175815.
5. New starting compound: (6Z,9Z,12Z,15Z,18Z)-Tetracosapentaenoyl-CoA => (2E,6Z,9Z,12Z,15Z,18Z)-Tetracosahexaenoyl-CoA. (6Z,9Z,12Z,15Z,18Z)-Tetracosapentaenoyl-CoA + Oxygen <=> (2E,6Z,9Z,12Z,15Z,18Z)-Tetracosahexaenoyl-CoA + Hydrogen peroxide (R07950, EC 1.3.3.6). Catalysed by acyl-CoA oxidase: 109147083, 109153232, 109167772, 109167798, 109173202, 109177818, 109178501, 109182024, 109182026, 109188142.
6. (2E,6Z,9Z,12Z,15Z,18Z)-Tetracosahexaenoyl-CoA => (3R,6Z,9Z,12Z,15Z,18Z)-3-Hydroxytetracosapentaenoyl-CoA. Reaction R07951. No gene is listed for this step.
7. (3R,6Z,9Z,12Z,15Z,18Z)-3-Hydroxytetracosapentaenoyl-CoA => (6Z,9Z,12Z,15Z,18Z)-3-Oxotetracosapentaenoyl-CoA. Reaction R07952. No gene is listed for this step.
8. (6Z,9Z,12Z,15Z,18Z)-3-Oxotetracosapentaenoyl-CoA => (4Z,7Z,10Z,13Z,16Z)-Docosapentaenoyl-CoA. (4Z,7Z,10Z,13Z,16Z)-Docosapentaenoyl-CoA + Acetyl-CoA <=> CoA + (6Z,9Z,12Z,15Z,18Z)-3-Oxotetracosapentaenoyl-CoA (R07953, EC 2.3.1.16). Catalysed by acetyl-CoA acyltransferase 1: 109161877, 109175815.

## Further reactions
trans-Hex-2-enoyl-CoA => Hexanoyl-CoA. trans-Hex-2-enoyl-CoA + NADPH + H+ <=> Hexanoyl-CoA + NADP+ (R06985, EC 1.3.1.38). Catalysed by mitochondrial enoyl-[acyl-carrier protein] reductase / trans-2-enoyl-CoA reductase: 109192745.
trans-Oct-2-enoyl-CoA => Octanoyl-CoA. Octanoyl-CoA + NADP+ <=> trans-Oct-2-enoyl-CoA + NADPH + H+ (R03776, EC 1.3.1.38). Catalysed by mitochondrial enoyl-[acyl-carrier protein] reductase / trans-2-enoyl-CoA reductase: 109192745.
trans-Dec-2-enoyl-CoA => Decanoyl-CoA. Decanoyl-CoA + NADP+ <=> trans-Dec-2-enoyl-CoA + NADPH + H+ (R04753, EC 1.3.1.38). Catalysed by mitochondrial enoyl-[acyl-carrier protein] reductase / trans-2-enoyl-CoA reductase: 109192745.
2-trans-Dodecenoyl-CoA => Lauroyl-CoA. Lauroyl-CoA + NADP+ <=> 2-trans-Dodecenoyl-CoA + NADPH + H+ (R03856, EC 1.3.1.38). Catalysed by mitochondrial enoyl-[acyl-carrier protein] reductase / trans-2-enoyl-CoA reductase: 109192745.
trans-Tetradec-2-enoyl-CoA => Tetradecanoyl-CoA. Tetradecanoyl-CoA + NADP+ <=> trans-Tetradec-2-enoyl-CoA + NADPH + H+ (R03989, EC 1.3.1.38). Catalysed by mitochondrial enoyl-[acyl-carrier protein] reductase / trans-2-enoyl-CoA reductase: 109192745.
trans-Hexadec-2-enoyl-CoA => Palmitoyl-CoA. Palmitoyl-CoA + NADP+ <=> trans-Hexadec-2-enoyl-CoA + NADPH + H+ (R01278, EC 1.3.1.38). Catalysed by mitochondrial enoyl-[acyl-carrier protein] reductase / trans-2-enoyl-CoA reductase: 109192745.
Hexadecanoic acid => Palmitoyl-CoA. ATP + Hexadecanoic acid + CoA <=> AMP + Palmitoyl-CoA + Diphosphate (R01280, EC 6.2.1.3). Catalysed by long-chain-fatty-acid---CoA ligase: 109157148, 109158080, 109158909, 109165534, 109165709, 109175090, 109176170, 109178989, 109178990, 109179419, 109181439, 109182549, 109188225.
Hexadecanoyl-[acp] => Hexadecanoic acid. Hexadecanoyl-[acp] + H2O <=> Acyl-carrier protein + Hexadecanoic acid (R01706, EC 3.1.2.14). Catalysed by fatty acyl-ACP thioesterase B: 109148196, 109168713, 109186555.
Hexadecanoyl-[acp] => 3-Oxostearoyl-[acp]. Hexadecanoyl-[acp] + Malonyl-[acyl-carrier protein] <=> 3-Oxostearoyl-[acp] + Acyl-carrier protein + CO2 (R07762, EC 2.3.1.179). Catalysed by 3-oxoacyl-[acyl-carrier-protein] synthase II: 109147722, 109147729, 109148205, 109156244, 109161251, 109164929, 109165795, 109166360, 109188388, 109190539, 109192394, 109192517.
3-Oxostearoyl-[acp] => (3R)-3-Hydroxyoctadecanoyl-[acyl-carrier protein]. 3-Oxostearoyl-[acp] + NADPH + H+ <=> (3R)-3-Hydroxyoctadecanoyl-[acyl-carrier protein] + NADP+ (R07763, EC 1.1.1.100). Catalysed by 3-oxoacyl-[acyl-carrier protein] reductase: 109147434, 109158661, 109159307, 109181907.
(3R)-3-Hydroxyoctadecanoyl-[acyl-carrier protein] => (2E)-Octadecenoyl-[acp]. (3R)-3-Hydroxyoctadecanoyl-[acyl-carrier protein] <=> (2E)-Octadecenoyl-[acp] + H2O (R07764, EC 2.3.1.-, 4.2.1.-). Catalysed by 3-hydroxyacyl-[acyl-carrier-protein] dehydratase: 109167019.
(2E)-Octadecenoyl-[acp] => Octadecanoyl-[acyl-carrier protein]. (2E)-Octadecenoyl-[acp] + NADH + H+ <=> Octadecanoyl-[acyl-carrier protein] + NAD+ (R07765, EC 1.3.1.9). Catalysed by enoyl-[acyl-carrier protein] reductase I: 109160361, 109181670.
Links Octadecanoyl-[acyl-carrier protein] and Oleoyl-[acyl-carrier protein]. Octadecanoyl-[acyl-carrier protein] + 2 Reduced ferredoxin + Oxygen + 2 H+ <=> Oleoyl-[acyl-carrier protein] + 2 Oxidized ferredoxin + 2 H2O (R03370, EC 1.14.19.2). Catalysed by acyl-[acyl-carrier protein] desaturase: 109156791, 109156887, 109157384, 109169904.
Palmitoyl-CoA => Hexadecanoic acid. Palmitoyl-CoA + H2O <=> CoA + Hexadecanoic acid (R01274, EC 3.1.2.22). Catalysed by palmitoyl-protein thioesterase: 109155610, 109184357, 109184366, 109184367, 109185414.
3-Oxostearoyl-CoA => 3-Hydroxyoctadecanoyl-CoA. 3-Oxostearoyl-CoA + NADPH + H+ <=> 3-Hydroxyoctadecanoyl-CoA + NADP+ (R07759, EC 1.1.1.330). Catalysed by 17beta-estradiol 17-dehydrogenase / very-long-chain 3-oxoacyl-CoA reductase: 109178251, 109178252, 109178253.
3-Hydroxyoctadecanoyl-CoA => (2E)-Octadecenoyl-CoA. 3-Hydroxyoctadecanoyl-CoA <=> (2E)-Octadecenoyl-CoA + H2O (R07760, EC 4.2.1.134). Catalysed by very-long-chain (3R)-3-hydroxyacyl-CoA dehydratase: 109180148, 109188898, 109192762.
(2E)-Octadecenoyl-CoA => Stearoyl-CoA. (2E)-Octadecenoyl-CoA + NADPH + H+ <=> Stearoyl-CoA + NADP+ (R07761, EC 1.3.1.93). Catalysed by very-long-chain enoyl-CoA reductase: 109186449.
Links Oleoyl-CoA and Linoleoyl-CoA. Oleoyl-CoA + 2 Ferrocytochrome b5 + Oxygen + 2 H+ <=> Linoleoyl-CoA + 2 Ferricytochrome b5 + 2 H2O (R11043, EC 1.14.19.6). Catalysed by omega-6 fatty acid desaturase / acyl-lipid omega-6 desaturase (Delta-12 desaturase): 109150720, 109152414, 109182042.
Malonate => Malonyl-CoA. ATP + Malonate + CoA <=> AMP + Diphosphate + Malonyl-CoA (R12300, EC 6.2.1.76, 6.2.1.-). Catalysed by malonyl-CoA/methylmalonyl-CoA synthetase: 109188086, 109192466.

This pathway is Fatty acid metabolism - Ipomoea nil (Japanese morning glory).
KEGG pathway ini01212
Class: Pathway map

## Modules complete in this genome
beta-Oxidation, acyl-CoA synthesis (M00086)
Fatty acid elongation in endoplasmic reticulum (M00415)
Fatty acid biosynthesis, initiation (M00082)
Fatty acid biosynthesis, elongation (M00083)
beta-Oxidation (M00087)
